Pentose and glucuronate interconversions in Klebsiella pneumoniae subsp. pneumoniae MGH 78578
Subsystem of KP (mendessoares/MMinte), a genome-scale metabolic model of Klebsiella pneumoniae subsp. pneumoniae MGH 78578. It holds 3 reactions and 3 genes.
The model file names no subsystems; reactions are grouped by the subsystem or pathway that their identifiers have in BiGG, VMH, KEGG or MetaCyc, so a group may be only a fragment of its pathway.

reaction | equation | compartment | EC | gene rule | PMID
D-arabitol dehydrogenase | abt-D + NAD+ ⇌ H+ + NADH + xylu-D | cytosol | 1.1.1.11 | KPN_02543 | -
Ribitol transport in via proton symporter | H+ [extracellular space] + Ribitol [extracellular space] → H+ [cytosol] + Ribitol [cytosol] | several | - | KPN_02548 | -
ribitol dehydrogenase | NAD+ + Ribitol ⇌ H+ + NADH + rbl-D | cytosol | 1.1.1.56 | KPN_02546 | -

Genes: KPN_02543, KPN_02546, KPN_02548